Glycerophospholipid metabolism in an organism or community that the file does not name
Subsystem of iRHx_sap_KO_pdh.smbl (St659/SodalisFBAEvolution), a genome-scale metabolic model of an organism or community that the file does not name. It holds 52 reactions.
The model file names no subsystems; reactions are grouped by the subsystem or pathway that their identifiers have in BiGG, VMH, KEGG or MetaCyc, so a group may be only a fragment of its pathway.

- H2O + Octadecanoyl-phosphate (n-C18:1) -> 2 H+ + Octadecenoate (n-C18:1) + Phosphate in the cytosol. Acylphosphatase (C18:1), no gene assigned.
- 2 Phosphatidylglycerol (didodecanoyl, n-C12:0) <-> Cardiolipin (tetradodecanoyl, n-C12:0) + Glycerol in the periplasm. Cardiolipin synthase (periplasmic, n-C12:0), no gene assigned.
- 2 Phosphatidylglycerol (ditetradecanoyl, n-C14:0) <-> Cardiolipin (tetratetradecanoyl, n-C14:0) + Glycerol in the periplasm. Cardiolipin synthase (periplasmic, n-C14:0), no gene assigned.
- 2 Phosphatidylglycerol (ditetradec-7-enoyl, n-C14:1) <-> Cardiolipin (tetratetradec-7-enoyl, n-C14:1) + Glycerol in the periplasm. Cardiolipin synthase (periplasmic, n-C14:1), no gene assigned.
- 2 Phosphatidylglycerol (dihexadecanoyl, n-C16:0) <-> Cardiolipin (tetrahexadecanoyl, n-C16:0) + Glycerol in the periplasm. Cardiolipin synthase (periplasmic, n-C16:0), no gene assigned.
- 2 Phosphatidylglycerol (dihexadec-9-enoyl, n-C16:1) <-> Cardiolipin (tetrahexadec-9-enoyl, n-C16:1) + Glycerol in the periplasm. Cardiolipin synthase (periplasmic, n-C16:1), no gene assigned.
- 2 Phosphatidylglycerol (dioctadecanoyl, n-C18:0) <-> Cardiolipin (tetraoctadecanoyl, n-C18:0) + Glycerol in the periplasm. Cardiolipin synthase (periplasmic, n-C18:0), no gene assigned.
- 2 Phosphatidylglycerol (dioctadec-11-enoyl, n-C18:1) <-> Cardiolipin (tetraoctadec-11-enoyl, n-C18:1) + Glycerol in the periplasm. Cardiolipin synthase (periplasmic, n-C18:1), no gene assigned.
- Sn-Glycero-3-phosphocholine + H2O -> Choline C5H14NO + Glycerol 3-phosphate + H+ in the cytosol. Glycerophosphodiester phosphodiesterase (Glycerophosphocholine) (EC 3.1.4.2, 3.1.4.46), no gene assigned. Rhea http://identifiers.org/rhea/16064.
- Dodecanoly-phosphate (n-C12:0) + Glycerol 3-phosphate -> 1-dodecanoyl-sn-glycerol 3-phosphate + H+ + Phosphate in the cytosol. Acyl-phosphate:glycerol-3-phosphate acyltransferase (C12:0), no gene assigned.
- Glycerol 3-phosphate + Tetradecanoyl-phosphate (n-C14:0) -> 1-tetradecanoyl-sn-glycerol 3-phosphate + H+ + Phosphate in the cytosol. Acyl-phosphate:glycerol-3-phosphate acyltransferase (C14:0), no gene assigned.
- Glycerol 3-phosphate + Tetradecanoyl-phosphate (n-C14:1) -> 1-tetradec-7-enoyl-sn-glycerol 3-phosphate + H+ + Phosphate in the cytosol. Acyl-phosphate:glycerol-3-phosphate acyltransferase (C14:1), no gene assigned.
- Glycerol 3-phosphate + Hexadecanoyl-phosphate (n-C16:0) -> 1-hexadecanoyl-sn-glycerol 3-phosphate + H+ + Phosphate in the cytosol. Acyl-phosphate:glycerol-3-phosphate acyltransferase (C16:0), no gene assigned.
- Glycerol 3-phosphate + Hexadecanoyl-phosphate (n-C16:1) -> 1-hexadec-9-enoyl-sn-glycerol 3-phosphate + H+ + Phosphate in the cytosol. Acyl-phosphate:glycerol-3-phosphate acyltransferase (C16:1), no gene assigned.
- Glycerol 3-phosphate + Octadecanoyl-phosphate (n-C18:0) -> 1-octadecanoyl-sn-glycerol 3-phosphate + H+ + Phosphate in the cytosol. Acyl-phosphate:glycerol-3-phosphate acyltransferase (C18:0), no gene assigned.
- Glycerol 3-phosphate + Octadecanoyl-phosphate (n-C18:1) -> 1-octadec-11-enoyl-sn-glycerol 3-phosphate + H+ + Phosphate in the cytosol. Acyl-phosphate:glycerol-3-phosphate acyltransferase (C18:1), no gene assigned.
- 1-octadec-11-enoyl-sn-glycerol 3-phosphate + Cis-octadec-11-enoyl-[acyl-carrier protein] (n-C18:1) -> Acyl carrier protein + 1,2-dioctadec-11-enoyl-sn-glycerol 3-phosphate in the cytosol. 1-octadec-7-enoyl-sn-glycerol 3-phosphate O-acyltransferase (n-C18:1) (EC 2.3.1.51), no gene assigned.
- CTP C9H12N3O14P3 + H+ + 1,2-dioctadec-11-enoyl-sn-glycerol 3-phosphate -> CDP-1,2-dioctadec-11-enoylglycerol + Diphosphate in the cytosol. CDP-diacylglycerol synthetase (n-C18:1) (EC 2.7.7.41), no gene assigned.
- CDP-1,2-dioctadec-11-enoylglycerol + H2O -> CMP C9H12N3O8P + 2 H+ + 1,2-dioctadec-11-enoyl-sn-glycerol 3-phosphate in the cytosol. CDP-Diacylglycerol pyrophostatase (n-C18:1) (EC 3.6.1.26), no gene assigned.
- H2O + 1,2-dioctadec-11-enoyl-sn-glycerol 3-phosphate -> 1,2-Diacyl-sn-glycerol (dioctadec-11-enoyl, n-C18:1) + Phosphate in the cytosol. Phosphatidate phosphatase (n-C18:1), no gene assigned.
- 1,2-Diacyl-sn-glycerol (dioctadec-11-enoyl, n-C18:1) + ATP C10H12N5O13P3 -> ADP C10H12N5O10P2 + H+ + 1,2-dioctadec-11-enoyl-sn-glycerol 3-phosphate in the cytosol. Diacylglycerol kinase (n-C18:1), no gene assigned.
- CDP-1,2-dioctadec-11-enoylglycerol + Glycerol 3-phosphate -> CMP C9H12N3O8P + H+ + Phosphatidylglycerophosphate (dioctadec-11-enoyl, n-C18:1) in the cytosol. Phosphatidylglycerol synthase (n-C18:1) (EC 2.7.8.5), no gene assigned.
- H2O + Phosphatidylglycerophosphate (dioctadec-11-enoyl, n-C18:1) -> Phosphatidylglycerol (dioctadec-11-enoyl, n-C18:1) + Phosphate in the cytosol. Phosphatidylglycerol phosphate phosphatase (n-C18:1) (EC 3.1.3.27), no gene assigned.
- 2 S-Adenosyl-L-methionine + Phosphatidylglycerol (dioctadec-11-enoyl, n-C18:1) -> 2 S-Adenosyl-L-homocysteine + Cyclopropane phosphatidylglycerol (dioctadec-11,12-cyclo-anoyl, n-C18:0 cyclo) + 2 H+ in the cytosol. Cyclopropane fatty acid synthase (Phosphatidylglycerol, n-C18:0) (EC 2.1.1.79), no gene assigned.
- CDP-1,2-dioctadec-11-enoylglycerol + L-Serine -> CMP C9H12N3O8P + H+ + Phosphatidylserine (dioctadec-11-enoyl, n-C18:1) in the cytosol. Phosphatidylserine syntase (n-C18:1) (EC 2.7.8.8), no gene assigned.
- H+ + Phosphatidylserine (dioctadec-11-enoyl, n-C18:1) -> CO2 + Phosphatidylethanolamine (dioctadec-11-enoyl, n-C18:1) in the cytosol. Phosphatidylserine decarboxylase (n-C18:1) (EC 4.1.1.65), no gene assigned.
- Sn-Glycero-3-phosphoethanolamine + H2O -> Ethanolamine + Glycerol 3-phosphate + H+ in the cytosol. Glycerophosphodiester phosphodiesterase (Glycerophosphoethanolamine) (EC 3.1.4.2, 3.1.4.46), no gene assigned. Rhea http://identifiers.org/rhea/29322.
- Glycerophosphoserine + H2O -> Glycerol 3-phosphate + H+ + L-Serine in the cytosol. Glycerophosphodiester phosphodiesterase (Glycerophosphoserine) (EC 3.1.4.46), no gene assigned. Rhea http://identifiers.org/rhea/29878.
- Sn-Glycero-3-phospho-1-inositol + H2O -> Glycerol 3-phosphate + H+ + Myo-Inositol in the cytosol. Glycerophosphodiester phosphodiesterase (Glycerophosphoinositol) (EC 3.1.4.44), no gene assigned. Rhea http://identifiers.org/rhea/16504.
- 2-Acyl-sn-glycero-3-phosphoglycerol (n-C18:1) + H2O -> Glycerophosphoglycerol + H+ + Octadecenoate (n-C18:1) in the cytosol. Lysophospholipase L2 (2-acylglycerophosphoglycerol, n-C18:1), no gene assigned.
- Glycerophosphoglycerol + H2O -> Glycerol 3-phosphate + Glycerol + H+ in the cytosol. Glycerophosphodiester phosphodiesterase (Glycerophosphoglycerol) (EC 3.1.4.46), no gene assigned.
- H2O + 1,2-didodecanoyl-sn-glycerol 3-phosphate -> 1,2-Diacyl-sn-glycerol (didodecanoyl, n-C12:0) + Phosphate in the cytosol. Phosphatidate phosphatase (n-C12:0), no gene assigned.
- H2O + 1,2-ditetradecanoyl-sn-glycerol 3-phosphate -> 1,2-Diacyl-sn-glycerol (ditetradecanoyl, n-C14:0) + Phosphate in the cytosol. Phosphatidate phosphatase (n-C14:0), no gene assigned.
- H2O + 1,2-ditetradec-7-enoyl-sn-glycerol 3-phosphate -> 1,2-Diacyl-sn-glycerol (ditetradec-7-enoyl, n-C14:1) + Phosphate in the cytosol. Phosphatidate phosphatase (n-C14:1), no gene assigned.
- H2O + 1,2-dihexadecanoyl-sn-glycerol 3-phosphate -> 1,2-Diacyl-sn-glycerol (dihexadecanoyl, n-C16:0) + Phosphate in the cytosol. Phosphatidate phosphatase (n-C16:0) (EC 3.1.3.4), no gene assigned.
- H2O + 1,2-dihexadec-9-enoyl-sn-glycerol 3-phosphate -> 1,2-Diacyl-sn-glycerol (dihexadec-9-enoyl, n-C16:1) + Phosphate in the cytosol. Phosphatidate phosphatase (n-C16:1), no gene assigned.
- H2O + 1,2-dioctadecanoyl-sn-glycerol 3-phosphate -> 1,2-Diacyl-sn-glycerol (dioctadecanoyl, n-C18:0) + Phosphate in the cytosol. Phosphatidate phosphatase (n-C18:0), no gene assigned.
- H2O + Phosphatidylglycerophosphate (didodecanoyl, n-C12:0) -> Phosphatidylglycerol (didodecanoyl, n-C12:0) + Phosphate in the cytosol. Phosphatidylglycerol phosphate phosphatase (n-C14:0) (EC 3.1.3.27), no gene assigned.
- H2O + Phosphatidylglycerophosphate (ditetradecanoyl, n-C14:0) -> Phosphatidylglycerol (ditetradecanoyl, n-C14:0) + Phosphate in the cytosol. Phosphatidylglycerol phosphate phosphatase (n-C14:0), no gene assigned.
- H2O + Phosphatidylglycerophosphate (ditetradec-7-enoyl, n-C14:1) -> Phosphatidylglycerol (ditetradec-7-enoyl, n-C14:1) + Phosphate in the cytosol. Phosphatidylglycerol phosphate phosphatase (n-C14:1), no gene assigned.
- H2O + Phosphatidylglycerophosphate (dihexadecanoyl, n-C16:0) -> Phosphatidylglycerol (dihexadecanoyl, n-C16:0) + Phosphate in the cytosol. Phosphatidylglycerol phosphate phosphatase (n-C16:0) (EC 3.1.3.27), no gene assigned.
- H2O + Phosphatidylglycerophosphate (dihexadec-9-enoyl, n-C16:1) -> Phosphatidylglycerol (dihexadec-9-enoyl, n-C16:1) + Phosphate in the cytosol. Phosphatidylglycerol phosphate phosphatase (n-C16:1) (EC 3.1.3.27), no gene assigned.
- H2O + Phosphatidylglycerophosphate (dioctadecanoyl, n-C18:0) -> Phosphatidylglycerol (dioctadecanoyl, n-C18:0) + Phosphate in the cytosol. Phosphatidylglycerol phosphate phosphatase (n-C18:0) (EC 3.1.3.27), no gene assigned.
- H2O + Phosphatidylglycerophosphate (dioctadec-11-enoyl, n-C18:1) -> Phosphatidylglycerol (dioctadec-11-enoyl, n-C18:1) + Phosphate in the periplasm. Phosphatidylglycerol phosphate phosphatase (periplasm, n-C18:1) (EC 3.1.3.27), no gene assigned.
- H2O + Phosphatidylglycerol (dioctadec-11-enoyl, n-C18:1) -> 1-Acyl-sn-glycero-3-phosphoglycerol (n-C18:1) + H+ + Octadecenoate (n-C18:1) in the periplasm. Phospholipase A2 (phosphatidylglycerol, n-C18:1) (periplasm), no gene assigned.
- 1-Acyl-sn-glycero-3-phosphoglycerol (n-C18:1) + H2O -> Glycerophosphoglycerol + H+ + Octadecenoate (n-C18:1) in the periplasm. Lysophospholipase L1 (2-acylglycerophosphoglycerol, n-C18:1) (periplasm), no gene assigned.
- H+ + Phosphatidylserine (didodecanoyl, n-C12:0) -> CO2 + Phosphatidylethanolamine (didodecanoyl, n-C12:0) in the cytosol. Phosphatidylserine decarboxylase (n-C12:0) (EC 4.1.1.65), no gene assigned.
- H+ + Phosphatidylserine (ditetradecanoyl, n-C14:0) -> CO2 + Phosphatidylethanolamine (ditetradecanoyl, n-C14:0) in the cytosol. Phosphatidylserine decarboxylase (n-C14:0), no gene assigned.
- H+ + Phosphatidylserine (ditetradec-7-enoyl, n-C14:1) -> CO2 + Phosphatidylethanolamine (ditetradec-7-enoyl, n-C14:1) in the cytosol. Phosphatidylserine decarboxylase (n-C14:1), no gene assigned.
- H+ + Phosphatidylserine (dihexadecanoyl, n-C16:0) -> CO2 + Phosphatidylethanolamine (dihexadecanoyl, n-C16:0) in the cytosol. Phosphatidylserine decarboxylase (n-C16:0) (EC 4.1.1.65), no gene assigned.
- H+ + Phosphatidylserine (dihexadec-9-enoyl, n-C16:1) -> CO2 + Phosphatidylethanolamine (dihexadec-9enoyl, n-C16:1) in the cytosol. Phosphatidylserine decarboxylase (n-C16:1) (EC 4.1.1.65), no gene assigned.
- H+ + Phosphatidylserine (dioctadecanoyl, n-C18:0) -> CO2 + Phosphatidylethanolamine (dioctadecanoyl, n-C18:0) in the cytosol. Phosphatidylserine decarboxylase (n-C18:0) (EC 4.1.1.65), no gene assigned.